A KEGG organism pathway
Organism: Burkholderia pseudomallei TSV202 (Prokaryotes > Bacteria > Betaproteobacteria > Burkholderia) (part 2 of 2)
Derived from the reference map by orthology, which does not show that the pathway is active here.

## Reaction sequence 15
12. Cobalt-precorrin 8 <=> Cobyrinate (R05814, EC 5.4.99.60). Catalysed by precorrin-8X/cobalt-precorrin-8 methylmutase: X994_924.
13. Cobyrinate => Cob(II)yrinate a,c diamide. Cobyrinate + 2 L-Glutamine + 2 ATP + 2 H2O <=> Cob(II)yrinate a,c diamide + 2 L-Glutamate + 2 ADP + 2 Orthophosphate (R05815, EC 6.3.5.11). Catalysed by cobyrinic acid a,c-diamide synthase: X994_943.

## Reaction sequence 16 (genes listed for only part of it)
1. Uroporphyrinogen III => Precorrin 2. Reaction R03194 (cobA, X994_1719), as in step 1 of reaction sequence 15.
2. Precorrin 2 => Precorrin 3A. S-Adenosyl-L-methionine + Precorrin 2 <=> S-Adenosyl-L-homocysteine + Precorrin 3A + H+ (R03948, EC 2.1.1.130). Catalysed by precorrin-2/cobalt-factor-2 C20-methyltransferase: cobI.
3. Precorrin 3A => Precorrin 3B. Precorrin 3A + Oxygen + NADH + H+ <=> Precorrin 3B + NAD+ + H2O (R05217, EC 1.14.13.83). Catalysed by precorrin-3B synthase: cobG (X994_923).
4. Precorrin 3B => Precorrin 4. S-Adenosyl-L-methionine + Precorrin 3B <=> S-Adenosyl-L-homocysteine + Precorrin 4 (R05180, EC 2.1.1.131). Catalysed by cobalt-precorrin 5A hydrolase / cobalt-factor III methyltransferase / precorrin-3B C17-methyltransferase: cobJ.
5. Precorrin 4 => Precorrin 5. S-Adenosyl-L-methionine + Precorrin 4 <=> S-Adenosyl-L-homocysteine + Precorrin 5 (R05181, EC 2.1.1.133). Catalysed by precorrin-4/cobalt-precorrin-4 C11-methyltransferase: cobM.
6. Precorrin 5 => Precorrin 6X. Reaction R05219. No gene is listed for this step.
7. Precorrin 6X => Precorrin 6Y. Precorrin 6Y + NADP+ <=> Precorrin 6X + NADPH + H+ (R05150, EC 1.3.1.54). Catalysed by precorrin-6A/cobalt-precorrin-6A reductase: X994_920.
8. Precorrin 6Y => Precorrin 8X. 2 S-Adenosyl-L-methionine + Precorrin 6Y <=> 2 S-Adenosyl-L-homocysteine + Precorrin 8X + CO2 (R05149, EC 2.1.1.132). Catalysed by precorrin-6B C5,15-methyltransferase / cobalt-precorrin-6B C5,C15-methyltransferase: cbiT.
9. Precorrin 8X <=> Hydrogenobyrinate (R05177, EC 5.4.99.61). Catalysed by precorrin-8X/cobalt-precorrin-8 methylmutase: X994_924.
10. Hydrogenobyrinate => Hydrogenobyrinate a,c diamide. Hydrogenobyrinate + 2 L-Glutamine + 2 ATP + 2 H2O <=> Hydrogenobyrinate a,c diamide + 2 Orthophosphate + 2 L-Glutamate + 2 ADP (R05224, EC 6.3.5.9). Catalysed by cobyrinic acid a,c-diamide synthase: X994_943.
11. Hydrogenobyrinate a,c diamide => Cob(II)yrinate a,c diamide. Hydrogenobyrinate a,c diamide + Cobalt ion + ATP + H2O <=> Cob(II)yrinate a,c diamide + Orthophosphate + ADP + H+ (R05227, EC 6.6.1.2). Catalysed by cobaltochelatase CobN: cobN (X994_938).

## Reaction sequence 17 (genes listed for only part of it)
1. Malonyl-[acyl-carrier protein] => Malonyl-[acp] methyl ester. S-Adenosyl-L-methionine + Malonyl-[acyl-carrier protein] <=> S-Adenosyl-L-homocysteine + Malonyl-[acp] methyl ester (R09543, EC 2.1.1.197). Catalysed by malonyl-CoA O-methyltransferase: X994_2246.
2. Malonyl-[acp] methyl ester => 3-Ketoglutaryl-[acp] methyl ester. Malonyl-[acp] methyl ester + Malonyl-[acyl-carrier protein] <=> 3-Ketoglutaryl-[acp] methyl ester + CO2 + Acyl-carrier protein (R10115, EC 2.3.1.179). Catalysed by 3-oxoacyl-[acyl-carrier-protein] synthase II: fabF (X994_3716).
3. 3-Ketoglutaryl-[acp] methyl ester => 3-Hydroxyglutaryl-[acp] methyl ester. 3-Ketoglutaryl-[acp] methyl ester + NADPH + H+ <=> 3-Hydroxyglutaryl-[acp] methyl ester + NADP+ (R10116, EC 1.1.1.100). Catalysed by 3-oxoacyl-[acyl-carrier protein] reductase: X994_1568, X994_1716, fabG (X994_3714), X994_3851, X994_5876, X994_6259.
4. 3-Hydroxyglutaryl-[acp] methyl ester => Enoylglutaryl-[acp] methyl ester. 3-Hydroxyglutaryl-[acp] methyl ester <=> Enoylglutaryl-[acp] methyl ester + H2O (R10117, EC 4.2.1.59). Catalysed by 3-hydroxyacyl-[acyl-carrier-protein] dehydratase: fabZ (X994_440).
5. Enoylglutaryl-[acp] methyl ester => Glutaryl-[acp] methyl ester. Enoylglutaryl-[acp] methyl ester + NADPH + H+ <=> Glutaryl-[acp] methyl ester + NADP+ (R10118, EC 1.3.1.10). Catalysed by enoyl-[acyl-carrier protein] reductase I: X994_380, X994_3892.
6. Glutaryl-[acp] methyl ester => 3-Ketopimeloyl-[acp] methyl ester. Glutaryl-[acp] methyl ester + Malonyl-[acyl-carrier protein] <=> 3-Ketopimeloyl-[acp] methyl ester + CO2 + Acyl-carrier protein (R10119, EC 2.3.1.179). Catalysed by 3-oxoacyl-[acyl-carrier-protein] synthase II: fabF.
7. 3-Ketopimeloyl-[acp] methyl ester => 3-Hydroxypimeloyl-[acp] methyl ester. 3-Ketopimeloyl-[acp] methyl ester + NADPH + H+ <=> 3-Hydroxypimeloyl-[acp] methyl ester + NADP+ (R10120, EC 1.1.1.100). Catalysed by 3-oxoacyl-[acyl-carrier protein] reductase: X994_1568, X994_1716, fabG, X994_3851, X994_5876, X994_6259.
8. 3-Hydroxypimeloyl-[acp] methyl ester => Enoylpimeloyl-[acp] methyl ester. 3-Hydroxypimeloyl-[acp] methyl ester <=> Enoylpimeloyl-[acp] methyl ester + H2O (R10121, EC 4.2.1.59). Catalysed by 3-hydroxyacyl-[acyl-carrier-protein] dehydratase: fabZ.
9. Enoylpimeloyl-[acp] methyl ester => Pimeloyl-[acyl-carrier protein] methyl ester. Enoylpimeloyl-[acp] methyl ester + NADPH + H+ <=> Pimeloyl-[acyl-carrier protein] methyl ester + NADP+ (R10122, EC 1.3.1.10). Catalysed by enoyl-[acyl-carrier protein] reductase I: X994_380, X994_3892.
10. Pimeloyl-[acyl-carrier protein] methyl ester => Pimeloyl-[acyl-carrier protein]. Reaction R09725. No gene is listed for this step.

## Reaction sequence 18 (genes listed for only part of it)
1. GTP => 2,5-Diamino-6-(5-phospho-D-ribosylamino)pyrimidin-4(3H)-one. GTP + 4 H2O <=> Formate + 2,5-Diamino-6-(5-phospho-D-ribosylamino)pyrimidin-4(3H)-one + 2 Orthophosphate (R00425, EC 3.5.4.25). Catalysed by GTP cyclohydrolase II: X994_6035, ribA (X994_6241); 3,4-dihydroxy 2-butanone 4-phosphate synthase / GTP cyclohydrolase II: ribB (X994_3534).
2. 2,5-Diamino-6-(5-phospho-D-ribosylamino)pyrimidin-4(3H)-one => 5-Amino-6-(5'-phosphoribosylamino)uracil. 2,5-Diamino-6-(5-phospho-D-ribosylamino)pyrimidin-4(3H)-one + H2O <=> 5-Amino-6-(5'-phosphoribosylamino)uracil + Ammonia (R03459, EC 3.5.4.26). Catalysed by diaminohydroxyphosphoribosylaminopyrimidine deaminase / 5-amino-6-(5-phosphoribosylamino)uracil reductase: ribD (X994_3536), ribD (X994_6031).
3. 5-Amino-6-(5'-phosphoribosylamino)uracil => 5-Amino-6-(5'-phospho-D-ribitylamino)uracil. 5-Amino-6-(5'-phospho-D-ribitylamino)uracil + NADP+ <=> 5-Amino-6-(5'-phosphoribosylamino)uracil + NADPH + H+ (R03458, EC 1.1.1.193). Catalysed by diaminohydroxyphosphoribosylaminopyrimidine deaminase / 5-amino-6-(5-phosphoribosylamino)uracil reductase: ribD.
4. 5-Amino-6-(5'-phospho-D-ribitylamino)uracil => 5-Amino-6-(1-D-ribitylamino)uracil. Reaction R07280. No gene is listed for this step.
5. New starting compound: D-Ribulose 5-phosphate => L-3,4-Dihydroxybutan-2-one 4-phosphate. D-Ribulose 5-phosphate <=> L-3,4-Dihydroxybutan-2-one 4-phosphate + Formate (R07281, EC 4.1.99.12). Catalysed by 3,4-dihydroxy 2-butanone 4-phosphate synthase: ribB (X994_2037); 3,4-dihydroxy 2-butanone 4-phosphate synthase / GTP cyclohydrolase II: ribB.
6. 5-Amino-6-(1-D-ribitylamino)uracil + L-3,4-Dihydroxybutan-2-one 4-phosphate => 6,7-Dimethyl-8-(D-ribityl)lumazine. 5-Amino-6-(1-D-ribitylamino)uracil + L-3,4-Dihydroxybutan-2-one 4-phosphate <=> 6,7-Dimethyl-8-(D-ribityl)lumazine + 2 H2O + Orthophosphate (R04457, EC 2.5.1.78). Catalysed by 6,7-dimethyl-8-ribityllumazine synthase: ribH (X994_3533).
7. 6,7-Dimethyl-8-(D-ribityl)lumazine => Riboflavin. 2 6,7-Dimethyl-8-(D-ribityl)lumazine <=> Riboflavin + 5-Amino-6-(1-D-ribitylamino)uracil (R00066, EC 2.5.1.9). Catalysed by riboflavin synthase: ribE (X994_3535).
8. Riboflavin => FMN. ATP + Riboflavin <=> ADP + FMN (R00549, EC 2.7.1.26). Catalysed by riboflavin kinase / FMN adenylyltransferase: ribF (X994_1825).
9. FMN => FAD. ATP + FMN <=> Diphosphate + FAD (R00161, EC 2.7.7.2). Catalysed by riboflavin kinase / FMN adenylyltransferase: ribF.

## Reaction sequence 19 (genes listed for only part of it)
1. L-Glutamyl-tRNA(Glu) => (S)-4-Amino-5-oxopentanoate. Reaction R04109 (hemA), as in step 2 of reaction sequence 1.
2. (S)-4-Amino-5-oxopentanoate => 5-Aminolevulinate. Reaction R02272 (hemL, X994_4885), as in step 3 of reaction sequence 1.
3. 5-Aminolevulinate => Porphobilinogen. Reaction R00036 (X994_2950), as in step 4 of reaction sequence 1.
4. Porphobilinogen => Hydroxymethylbilane. Reaction R00084 (hemC), as in step 5 of reaction sequence 1.
5. Hydroxymethylbilane => Uroporphyrinogen III. Reaction R03165 (X994_1719), as in step 6 of reaction sequence 1.
6. Uroporphyrinogen III => Coproporphyrinogen III. Reaction R03197 (hemE), as in step 7 of reaction sequence 1.
7. Coproporphyrinogen III => Coproporphyrin III. Coproporphyrinogen III + 3 Oxygen <=> Coproporphyrin III + 3 Hydrogen peroxide (R04178, EC 1.3.3.15). Catalysed by protoporphyrinogen/coproporphyrinogen III oxidase: X994_5851.
8. Coproporphyrin III => Fe-coproporphyrin III. Fe-coproporphyrin III + 2 H+ <=> Coproporphyrin III + Fe2+ (R11329, EC 4.99.1.9). Catalysed by protoporphyrin/coproporphyrin ferrochelatase: hemH.
9. Fe-coproporphyrin III => Heme. Reaction R11522. No gene is listed for this step.

## Reaction sequence 20 (genes listed for only part of it)
1. L-Tryptophan => L-Formylkynurenine. L-Tryptophan + Oxygen <=> L-Formylkynurenine (R00678, EC 1.13.11.11). Catalysed by tryptophan 2,3-dioxygenase: kynA (X994_1890).
2. L-Formylkynurenine => L-Kynurenine. L-Formylkynurenine + H2O <=> Formate + L-Kynurenine (R01959, EC 3.5.1.9). Catalysed by arylformamidase: X994_1239; arylformamidase: kynB (X994_1888).
3. L-Kynurenine => 3-Hydroxy-L-kynurenine. Reaction R01960. No gene is listed for this step.
4. 3-Hydroxy-L-kynurenine => 3-Hydroxyanthranilate. 3-Hydroxy-L-kynurenine + H2O <=> 3-Hydroxyanthranilate + L-Alanine (R02668, EC 3.7.1.3). Catalysed by kynureninase: kynU (X994_1889).
5. 3-Hydroxyanthranilate => 2-Amino-3-carboxymuconate semialdehyde. Reaction R02665. No gene is listed for this step.
6. 2-Amino-3-carboxymuconate semialdehyde => Quinolinate. Quinolinate + H2O <=> 2-Amino-3-carboxymuconate semialdehyde (R04293). Non-enzymatic.
7. Quinolinate => Nicotinate D-ribonucleotide. Reaction R03348 (nadC), as in step 3 of reaction sequence 5.
8. Nicotinate D-ribonucleotide => Deamino-NAD+. Reaction R03005 (X994_1573), as in step 4 of reaction sequence 5.
9. Deamino-NAD+ => NAD+. Reaction R00189 (nadE), as in step 5 of reaction sequence 5. Alternatively: Reaction R00257 (nadE), as in step 5 of reaction sequence 5.

## Reaction sequence 21
1. L-Glutamine => Carbamoyl phosphate. 2 ATP + L-Glutamine + HCO3- + H2O <=> 2 ADP + Orthophosphate + L-Glutamate + Carbamoyl phosphate (R00575, EC 6.3.5.5). Catalysed by carbamoyl-phosphate synthase large subunit: carB (X994_1313); carbamoyl-phosphate synthase small subunit: carA (X994_1315).
2. Carbamoyl phosphate => N-Carbamoyl-L-aspartate. Carbamoyl phosphate + L-Aspartate <=> Orthophosphate + N-Carbamoyl-L-aspartate (R01397, EC 2.1.3.2). Catalysed by aspartate carbamoyltransferase catalytic subunit: pyrB (X994_3469), pyrB (X994_5954).
3. N-Carbamoyl-L-aspartate => (S)-Dihydroorotate. (S)-Dihydroorotate + H2O <=> N-Carbamoyl-L-aspartate (R01993, EC 3.5.2.3). Catalysed by dihydroorotase: pyrC (X994_3240), pyrC (X994_3470).
4. (S)-Dihydroorotate => Orotate. (S)-Dihydroorotate + Quinone <=> Orotate + Hydroquinone (R01868, EC 1.3.5.2). Catalysed by dihydroorotate dehydrogenase: pyrD (X994_1041).
5. Orotate + 5-Phospho-alpha-D-ribose 1-diphosphate => Orotidine 5'-phosphate. Orotidine 5'-phosphate + Diphosphate <=> Orotate + 5-Phospho-alpha-D-ribose 1-diphosphate (R01870, EC 2.4.2.10). Catalysed by orotate phosphoribosyltransferase: pyrE (X994_2879).
6. Orotidine 5'-phosphate => UMP. Orotidine 5'-phosphate <=> UMP + CO2 (R00965, EC 4.1.1.23). Catalysed by orotidine-5'-phosphate decarboxylase: pyrF (X994_3189).

## Reaction sequence 22 (genes listed for only part of it)
1. Sulfur-carrier protein => Adenylyl-[sulfur-carrier protein]. Reaction R07459. No gene is listed for this step.
2. Adenylyl-[sulfur-carrier protein] => Thiocarboxy-[sulfur-carrier protein]. Reaction R07461. No gene is listed for this step.
3. New starting compound: Glycine => Iminoglycine. Glycine + Oxygen <=> Iminoglycine + Hydrogen peroxide (R07463, EC 1.4.3.19). Catalysed by glycine oxidase: X994_2980.
4. 1-Deoxy-D-xylulose 5-phosphate + Iminoglycine + Thiocarboxy-[sulfur-carrier protein] => 2-[(2R,5Z)-2-Carboxy-4-methylthiazol-5(2H)-ylidene]ethyl phosphate. 1-Deoxy-D-xylulose 5-phosphate + Iminoglycine + Thiocarboxy-[sulfur-carrier protein] <=> 2-[(2R,5Z)-2-Carboxy-4-methylthiazol-5(2H)-ylidene]ethyl phosphate + Sulfur-carrier protein + 2 H2O (R10247, EC 2.8.1.10). Catalysed by thiazole synthase: X994_2982.
5. 2-[(2R,5Z)-2-Carboxy-4-methylthiazol-5(2H)-ylidene]ethyl phosphate => 2-(2-Carboxy-4-methylthiazol-5-yl)ethyl phosphate. Reaction R09977. No gene is listed for this step.
6. New starting compound: Aminoimidazole ribotide => 4-Amino-2-methyl-5-(phosphooxymethyl)pyrimidine. Aminoimidazole ribotide + S-Adenosyl-L-methionine <=> 4-Amino-2-methyl-5-(phosphooxymethyl)pyrimidine + 5'-Deoxyadenosine + L-Methionine + Formate + CO (R03472, EC 4.1.99.17). Catalysed by phosphomethylpyrimidine synthase: thiC (X994_1437).
7. 4-Amino-2-methyl-5-(phosphooxymethyl)pyrimidine => 4-Amino-5-hydroxymethyl-2-methylpyrimidine diphosphate. ATP + 4-Amino-2-methyl-5-(phosphooxymethyl)pyrimidine <=> ADP + 4-Amino-5-hydroxymethyl-2-methylpyrimidine diphosphate (R04509, EC 2.7.4.7). Catalysed by hydroxymethylpyrimidine/phosphomethylpyrimidine kinase: X994_3463, thiD (X994_408), thiD (X994_6053).
8. 4-Amino-5-hydroxymethyl-2-methylpyrimidine diphosphate + 2-(2-Carboxy-4-methylthiazol-5-yl)ethyl phosphate => Thiamin monophosphate. 4-Amino-5-hydroxymethyl-2-methylpyrimidine diphosphate + 2-(2-Carboxy-4-methylthiazol-5-yl)ethyl phosphate <=> Thiamin monophosphate + Diphosphate + CO2 (R10712, EC 2.5.1.3). Catalysed by thiamine-phosphate pyrophosphorylase: thiE (X994_2983), X994_5304.
9. Thiamin monophosphate => Thiamin diphosphate. ATP + Thiamin monophosphate <=> ADP + Thiamin diphosphate (R00617, EC 2.7.4.16). Catalysed by thiamine-monophosphate kinase: thiL (X994_3192).

## Reaction sequence 23 (genes listed for only part of it)
1. D-Erythrose 4-phosphate <=> 4-Phospho-D-erythronate. Reaction R01825. No gene is listed for this step.
2. 4-Phospho-D-erythronate <=> 2-Oxo-3-hydroxy-4-phosphobutanoate. Reaction R04210. No gene is listed for this step.
3. 2-Oxo-3-hydroxy-4-phosphobutanoate <=> O-Phospho-4-hydroxy-L-threonine. O-Phospho-4-hydroxy-L-threonine + 2-Oxoglutarate <=> 2-Oxo-3-hydroxy-4-phosphobutanoate + L-Glutamate (R05085, EC 2.6.1.52). Catalysed by phosphoserine aminotransferase: serC (X994_3630), serC (X994_365).
4. O-Phospho-4-hydroxy-L-threonine => 2-Amino-3-oxo-4-phosphonooxybutyrate. O-Phospho-4-hydroxy-L-threonine + NAD+ <=> 2-Amino-3-oxo-4-phosphonooxybutyrate + NADH + H+ (R05681, EC 1.1.1.262). Catalysed by 4-hydroxythreonine-4-phosphate dehydrogenase: pdxA (X994_2055).
5. 2-Amino-3-oxo-4-phosphonooxybutyrate => 3-Amino-2-oxopropyl phosphate. 2-Amino-3-oxo-4-phosphonooxybutyrate <=> 3-Amino-2-oxopropyl phosphate + CO2 (R07406, EC 1.1.1.262). Catalysed by 4-hydroxythreonine-4-phosphate dehydrogenase: pdxA.
6. 3-Amino-2-oxopropyl phosphate => Pyridoxine phosphate. 3-Amino-2-oxopropyl phosphate + 1-Deoxy-D-xylulose 5-phosphate <=> Pyridoxine phosphate + Orthophosphate + 2 H2O (R05838, EC 2.6.99.2). Catalysed by pyridoxine 5-phosphate synthase: pdxJ (X994_7).
7. Pyridoxine phosphate => Pyridoxal phosphate. Pyridoxine phosphate + Oxygen <=> Hydrogen peroxide + Pyridoxal phosphate (R00278, EC 1.4.3.5). Catalysed by pyridoxamine 5'-phosphate oxidase: pdxH (X994_1882).

## Reaction sequence 24 (genes listed for only part of it)
1. Tetrahydrofolate => 5,10-Methylenetetrahydrofolate. 5,10-Methylenetetrahydrofolate + Glycine + H2O <=> Tetrahydrofolate + L-Serine (R00945, EC 2.1.2.1). Catalysed by glycine hydroxymethyltransferase: X994_3400, glyA2 (X994_4072).
2. 5,10-Methylenetetrahydrofolate <=> 5,10-Methenyltetrahydrofolate. 5,10-Methylenetetrahydrofolate + NADP+ <=> 5,10-Methenyltetrahydrofolate + NADPH (R01220, EC 1.5.1.5). Catalysed by methylenetetrahydrofolate dehydrogenase (NADP+) / methenyltetrahydrofolate cyclohydrolase: X994_133.
3. 5,10-Methenyltetrahydrofolate <=> 10-Formyltetrahydrofolate. 5,10-Methenyltetrahydrofolate + H2O <=> 10-Formyltetrahydrofolate + H+ (R01655, EC 3.5.4.9). Catalysed by methylenetetrahydrofolate dehydrogenase (NADP+) / methenyltetrahydrofolate cyclohydrolase: X994_133.
4. 10-Formyltetrahydrofolate => Tetrahydrofolate. Reaction R00943. No gene is listed for this step.

## Further reactions
- Demethylmenaquinol => Menaquinol. Demethylmenaquinol + S-Adenosyl-L-methionine <=> Menaquinol + S-Adenosyl-L-homocysteine (R09736, EC 2.1.1.163). Catalysed by demethylmenaquinone methyltransferase / 2-methoxy-6-polyprenyl-1,4-benzoquinol methylase: X994_2078.
- D-Glucose 1-phosphate => UDP-glucose. UTP + D-Glucose 1-phosphate <=> Diphosphate + UDP-glucose (R00289, EC 2.7.7.9). Catalysed by UTP--glucose-1-phosphate uridylyltransferase: galU (X994_1160), galU (X994_3389), galU (X994_5427).
- UDP-glucose => UDP-glucuronate. UDP-glucose + H2O + 2 NAD+ <=> UDP-glucuronate + 2 NADH + 2 H+ (R00286, EC 1.1.1.22). Catalysed by UDPglucose 6-dehydrogenase: X994_3638, X994_5266.
- L-Gulonate => L-Gulono-1,4-lactone. L-Gulono-1,4-lactone + H2O <=> L-Gulonate (R02933, EC 3.1.1.17). Catalysed by gluconolactonase: X994_4656.
- Thiamin monophosphate => Thiamine. Thiamin monophosphate + H2O <=> Thiamine + Orthophosphate (R02135, EC 3.1.3.1). Catalysed by alkaline phosphatase: X994_2336, X994_2337.
- 3-Aminopropanal => beta-Alanine. 3-Aminopropanal + NAD+ + H2O <=> beta-Alanine + NADH + H+ (R00904, EC 1.2.1.3). Catalysed by aldehyde dehydrogenase (NAD+): X994_1715, X994_6299, X994_6552, X994_684.
- 8-Amino-7-(carboxyamino)nonanoate => Dethiobiotin. 8-Amino-7-(carboxyamino)nonanoate + ATP <=> Dethiobiotin + ADP + Orthophosphate (R12934, EC 6.3.3.3). Catalysed by dethiobiotin synthetase: bioD.
- Chorismate => 4-Amino-4-deoxychorismate. Chorismate + L-Glutamine <=> 4-Amino-4-deoxychorismate + L-Glutamate (R01716, EC 2.6.1.85). Catalysed by para-aminobenzoate synthetase / 4-amino-4-deoxychorismate lyase: pabB (X994_3331).
- 4-Amino-4-deoxychorismate => 4-Aminobenzoate. 4-Amino-4-deoxychorismate <=> 4-Aminobenzoate + Pyruvate (R05553, EC 4.1.3.38). Catalysed by para-aminobenzoate synthetase / 4-amino-4-deoxychorismate lyase: pabB.
- Phylloquinone => Phylloquinol. Phylloquinone + NADH + H+ <=> Phylloquinol + NAD+ (R03816, EC 1.6.5.2). Catalysed by NAD(P)H dehydrogenase (quinone): X994_4491; NAD(P)H dehydrogenase (quinone): wrbA (X994_1145), X994_2877.
- Heme => Heme O. Heme + H2O + trans,trans-Farnesyl diphosphate <=> Heme O + Diphosphate (R07411, EC 2.5.1.141). Catalysed by heme o synthase: cyoE (X994_2235).
- Heme O => Heme A. Heme O + H2O + 2 Acceptor <=> Heme A + 2 Reduced acceptor (R07412, EC 1.17.99.9). Catalysed by heme a synthase: X994_2236.
- GTP => 7,8-Dihydroneopterin 3'-triphosphate. GTP + H2O <=> 7,8-Dihydroneopterin 3'-triphosphate + Formate (R00424, EC 3.5.4.16). Catalysed by GTP cyclohydrolase IA: folE, X994_5602, X994_5886; GTP cyclohydrolase IB: folE2.
- 7,8-Dihydroneopterin 3'-triphosphate => 6-Pyruvoyltetrahydropterin. 7,8-Dihydroneopterin 3'-triphosphate <=> 6-Pyruvoyltetrahydropterin + Triphosphate (R04286, EC 4.2.3.12). Catalysed by 6-pyruvoyltetrahydropterin/6-carboxytetrahydropterin synthase: queD (X994_2523).
- 4-Methyl-5-(2-phosphooxyethyl)thiazole + 4-Amino-5-hydroxymethyl-2-methylpyrimidine diphosphate => Thiamin monophosphate. 4-Amino-5-hydroxymethyl-2-methylpyrimidine diphosphate + 4-Methyl-5-(2-phosphooxyethyl)thiazole <=> Diphosphate + Thiamin monophosphate (R03223, EC 2.5.1.3). Catalysed by thiamine-phosphate pyrophosphorylase: thiE, X994_5304.
- Menaquinone => Menaquinol. Menaquinone + H+ + NADH <=> Menaquinol + NAD+ (R02964, EC 1.6.5.2). Catalysed by NAD(P)H dehydrogenase (quinone): X994_4491; NAD(P)H dehydrogenase (quinone): wrbA, X994_2877.
- NAD+ => NADP+. ATP + NAD+ <=> ADP + NADP+ (R00104, EC 2.7.1.23). Catalysed by NAD+ kinase: X994_3323.
- Dihydrofolate <=> Folate. Dihydrofolate + NAD+ <=> Folate + NADH + H+ (R02235, EC 1.5.1.3). Catalysed by dihydrofolate reductase: X994_3671.
- Folate => Tetrahydrofolate. Tetrahydrofolate + 2 NAD+ <=> Folate + 2 NADH + 2 H+ (R00937, EC 1.5.1.3). Catalysed by dihydrofolate reductase: X994_3671.
- Tetrahydrofolate <=> THF-L-glutamate. ATP + Tetrahydrofolate + L-Glutamate <=> ADP + Orthophosphate + THF-L-glutamate (R00942, EC 6.3.2.17). Catalysed by dihydrofolate synthase / folylpolyglutamate synthase: folC.
- Folate => Tetrahydrofolate. Tetrahydrofolate + 2 NADP+ <=> Folate + 2 NADPH + 2 H+ (R00940, EC 1.5.1.3). Catalysed by dihydrofolate reductase: X994_3671.
- Dihydrofolate <=> Folate. Dihydrofolate + NADP+ <=> Folate + NADPH + H+ (R02236, EC 1.5.1.3). Catalysed by dihydrofolate reductase: X994_3671.
- Thiamine => 5-(2-Hydroxyethyl)-4-methylthiazole + 4-Amino-5-hydroxymethyl-2-methylpyrimidine. Thiamine + H2O <=> 4-Amino-5-hydroxymethyl-2-methylpyrimidine + 5-(2-Hydroxyethyl)-4-methylthiazole + H+ (R02133, EC 3.5.99.2). Catalysed by thiaminase (transcriptional activator TenA): X994_3025.
- 4-Amino-5-hydroxymethyl-2-methylpyrimidine => 4-Amino-2-methyl-5-(phosphooxymethyl)pyrimidine. ATP + 4-Amino-5-hydroxymethyl-2-methylpyrimidine <=> ADP + 4-Amino-2-methyl-5-(phosphooxymethyl)pyrimidine (R03471, EC 2.7.1.49). Catalysed by hydroxymethylpyrimidine/phosphomethylpyrimidine kinase: X994_3463, thiD.
- 5-(2-Hydroxyethyl)-4-methylthiazole => 4-Methyl-5-(2-phosphooxyethyl)thiazole. ATP + 5-(2-Hydroxyethyl)-4-methylthiazole <=> ADP + 4-Methyl-5-(2-phosphooxyethyl)thiazole (R04448, EC 2.7.1.50). Catalysed by hydroxyethylthiazole kinase: X994_6021.
- Enzyme N6-(dihydrolipoyl)lysine <=> Enzyme N6-(lipoyl)lysine. Enzyme N6-(dihydrolipoyl)lysine + NAD+ <=> Enzyme N6-(lipoyl)lysine + NADH + H+ (R07618, EC 1.8.1.4). Catalysed by dihydrolipoyl dehydrogenase: lpdA (X994_1085), lpdA (X994_138), lpdA (X994_4779).
- Pyridoxal <=> Pyridoxal phosphate. ATP + Pyridoxal <=> ADP + Pyridoxal phosphate (R00174, EC 2.7.1.35). Catalysed by pyridoxine kinase: X994_35.
- L-Methionine => S-Adenosyl-L-methionine. Orthophosphate + Diphosphate + S-Adenosyl-L-methionine <=> ATP + L-Methionine + H2O (R00177, EC 2.5.1.6). Catalysed by S-adenosylmethionine synthetase: metK (X994_2489).
- Nicotinamide => Nicotinate. Nicotinamide + H2O <=> Nicotinate + Ammonia (R01268, EC 3.5.1.19). Catalysed by nicotinamidase/pyrazinamidase: X994_556.
- Nicotinate => Nicotinate D-ribonucleotide. Nicotinate D-ribonucleotide + Diphosphate + ADP + Orthophosphate <=> Nicotinate + 5-Phospho-alpha-D-ribose 1-diphosphate + ATP + H2O + H+ (R01724, EC 6.3.4.21). Catalysed by nicotinate phosphoribosyltransferase: X994_1998, pncB (X994_3692).
- Cob(I)alamin => Cobamide coenzyme. ATP + Cob(I)alamin <=> Triphosphate + Cobamide coenzyme (R01492, EC 2.5.1.17). Catalysed by cob(I)alamin adenosyltransferase: X994_3315; cob(I)alamin adenosyltransferase: cobO.
- Biopterin => Tetrahydrobiopterin. Tetrahydrobiopterin + 2 NADP+ <=> Biopterin + 2 NADPH + 2 H+ (R01812, EC 1.5.1.33). Catalysed by pteridine reductase: X994_4652.
- Pyridoxine <=> Pyridoxine phosphate. ATP + Pyridoxine <=> ADP + Pyridoxine phosphate (R01909, EC 2.7.1.35). Catalysed by pyridoxine kinase: X994_35.
- 3-(4-Hydroxyphenyl)pyruvate => Homogentisate. 3-(4-Hydroxyphenyl)pyruvate + Oxygen <=> Homogentisate + CO2 (R02521, EC 1.13.11.27). Catalysed by 4-hydroxyphenylpyruvate dioxygenase: hppD (X994_2883).
- L-Cysteine => [Enzyme]-S-sulfanylcysteine. [Enzyme]-cysteine + L-Cysteine <=> [Enzyme]-S-sulfanylcysteine + L-Alanine (R07460, EC 2.8.1.7). Catalysed by cysteine desulfurase: iscS (X994_148), X994_4936.
- Reduced FMN => Dimethylbenzimidazole. Reduced FMN + Oxygen <=> Dimethylbenzimidazole + D-Erythrose 4-phosphate + H2O (R09083, EC 1.13.11.79). Catalysed by 5,6-dimethylbenzimidazole synthase: bluB (X994_3423).
- Biopterin => 7,8-Dihydrobiopterin. 7,8-Dihydrobiopterin + NADP+ <=> Biopterin + NADPH + H+ (R12644, EC 1.5.1.33). Catalysed by pteridine reductase: X994_4652.
- 7,8-Dihydrobiopterin => Tetrahydrobiopterin. Tetrahydrobiopterin + NADP+ <=> 7,8-Dihydrobiopterin + NADPH + H+ (R11765, EC 1.5.1.3, 1.5.1.33). Catalysed by dihydrofolate reductase: X994_3671; pteridine reductase: X994_4652.
- THF-polyglutamate <=> THF-polyglutamate. ATP + THF-polyglutamate(n) + L-Glutamate <=> ADP + Orthophosphate + THF-polyglutamate(n+1) (R04241, EC 6.3.2.17). Catalysed by dihydrofolate synthase / folylpolyglutamate synthase: folC.

## Other genes on the map
- X994_77: SCP-2 sterol transfer family protein [K24843]

Name of this pathway: Biosynthesis of cofactors - Burkholderia pseudomallei TSV202
KEGG pathway but01240

## Modules complete in this genome
- Tetrahydrofolate biosynthesis, GTP => THF (M00126)
- Adenine ribonucleotide biosynthesis, IMP => ADP,ATP (M00049)
- Pyrimidine ribonucleotide biosynthesis, UMP => UDP/UTP,CDP/CTP (M00052)
- NAD biosynthesis, aspartate => quinolinate => NAD (M00115)
- Ubiquinone biosynthesis, prokaryotes, chorismate (+ polyprenyl-PP) => ubiquinol (M00117)
- Glutathione biosynthesis, glutamate => glutathione (M00118)
- Pantothenate biosynthesis, valine/L-aspartate => pantothenate (M00119)
- Coenzyme A biosynthesis, pantothenate => CoA (M00120)
- Heme biosynthesis, plants and bacteria, glutamate => heme (M00121)
- Cobalamin biosynthesis, cobyrinate a,c-diamide => cobalamin (M00122)
- Biotin biosynthesis, pimeloyl-ACP/CoA => biotin (M00123)
- Lipoic acid biosynthesis, plants and bacteria, octanoyl-ACP => dihydrolipoyl-E2/H (M00881)
- Molybdenum cofactor biosynthesis, GTP => molybdenum cofactor (M00880)
- Ubiquinone biosynthesis, O2-independent, prokaryotes, chorismate (+ polyprenyl-PP) => ubiquinol (M00989)
